Phosphate and sulfur in an organism or community that the file does not name
Subsystem of 428_or_mb1_mdr_rdr_dp_mb2_lib_bz_fix (JorgeAEP/JorgeEspejel_MasterThesis), a genome-scale metabolic model of an organism or community that the file does not name. It holds 7 reactions and 1 gene.
The model file names no subsystems; reactions are grouped by the subsystem or pathway that their identifiers have in BiGG, VMH, KEGG or MetaCyc, so a group may be only a fragment of its pathway.

- O2 + Ethanesulfonate + Flavin mononucleotide reduced → Acetaldehyde + FMN + H+ + H2O + Sulfite in the cytosol. FMN dependent monooxygenase  ethanesulfonate, encoded by IHNGAE_03456. MetaNetX MNXR99486.
- O2 + Butanesulfonate + Flavin mononucleotide reduced → Butanal + FMN + H+ + H2O + Sulfite in the cytosol. FMN dependent monooxygenase  butanesulfonate, encoded by IHNGAE_03456. MetaNetX MNXR99488.
- O2 + Flavin mononucleotide reduced + Hexanesulfonate → FMN + H+ + H2O + Sulfite + Hexanal in the cytosol. FMN dependent monooxygenase  hexanesulfonate, encoded by IHNGAE_03456. MetaNetX MNXR99490.
- O2 + Taurine + Flavin mononucleotide reduced → FMN + H+ + H2O + Sulfite + Aminoacetaldehyde C2H5NO in the cytosol. FMN dependent monooxygenase  taurine, encoded by IHNGAE_03456. MetaNetX MNXR99492.
- O2 + Flavin mononucleotide reduced + Sulfoacetate → FMN + Glyoxylate + H+ + H2O + Sulfite in the cytosol. FMN dependent monooxygenase  sulfoacetate, encoded by IHNGAE_03456. MetaNetX MNXR99494.
- O2 + Flavin mononucleotide reduced + Isethionate → FMN + Glycolaldehyde + H+ + H2O + Sulfite in the cytosol. FMN dependent monooxygenase  isethionate, encoded by IHNGAE_03456. MetaNetX MNXR99496.
- Methanesulfonate + O2 + Flavin mononucleotide reduced → Formaldehyde + FMN + H+ + H2O + Sulfite in the cytosol. FmnRD dependent monooxygenase  methanesulfonate, encoded by IHNGAE_03456. MetaNetX MNXR99497.